Porphyrin and chlorophyll metabolism in an organism or community that the file does not name
Subsystem of 0_base (AuReMe/MeneVal), a genome-scale metabolic model of an organism or community that the file does not name. It holds 6 reactions and 11 genes.
The model file names no subsystems; reactions are grouped by the subsystem or pathway that their identifiers have in BiGG, VMH, KEGG or MetaCyc, so a group may be only a fragment of its pathway.

1. Putative uroporphyrin-III C-methyltransferase (RXN-13403)
   2 S-adenosyl-L-methionine + uroporphyrinogen-III → 2 S-adenosyl-L-homocysteine + H+ + precorrin-2  (cytosol)
   Genes: (c4144) or (c4722) or (c2197) or (c4263)

2. rxn04413 (RXN-14063)
   adenosylcobinamide + GTP → adenosyl-cobinamide phosphate + GDP + H+  (cytosol)
   Genes: c2479

3. rxn02265 (RXN-14396)
   preuroporphyrinogen → H2O + uroporphyrinogen-I  (cytosol)

4. Uroporphyrinogen decarboxylase (RXN-10642)
   4 H+ + uroporphyrinogen-I → 4 CO2 + coproporphyrinogen I  (cytosol)
   Genes: c4954

5. alpha-ribazole 5-phosphate phosphatase (RXN-16788)
   α-ribazole 5'-phosphate + H2O → α-ribazole + phosphate  (cytosol)
   Genes: c0729

6. Bacterioferritin (RXN0-1483)
   4 H+ + 4 Fe2+ + dioxygen → 2 H2O + 4 Fe3+  (cytosol)
   Genes: (c4107) or (c2321) or (c0152) or (c0898)